Planktothrix_agardhii_NIVA-CYA_34_net_KBase_model (jackmeersman/ComputationalBiologyResearch): Lipopolysaccharide biosynthesis
Organism: Planktothrix agardhii
16 reactions and 6 genes.
The model file names no subsystems; reactions are grouped by the subsystem or pathway that their identifiers have in BiGG, VMH, KEGG or MetaCyc, so a group may be only a fragment of its pathway.

1. CTP:3-deoxy-D-manno-octulosonate cytidylyltransferase, EC 2.7.7.38
   CTP + KDO → PPi + H+ + CMP-KDO  (cytosol_0)
   Genes: kb|g.215695.CDS.796

2. CMP 3 deoxy D manno oct 2 ulosonate lipid IVA 3 deoxy D manno oct 2 ulosonate transferase, EC 2.4.99.12
   Lipid IV(A) + CMP-KDO → KDO-lipid IV(A) + CMP + H+  (cytosol_0)
   Genes: unknown gene

3. CMP 3 deoxy D manno oct 2 ulosonate KDO lipid IVA 3 deoxy D manno oct 2 ulosonate transferase, EC 2.4.99.13
   KDO-lipid IV(A) + CMP-KDO → kdo2-lipid iva + CMP + H+  (cytosol_0)
   Genes: unknown gene

4. Endotoxin Synthesis (lauroyl transferase), EC 2.3.1.-, 2.3.1.241
   kdo2-lipid iva + Dodecanoyl-ACP → ACP + Lauroyl-KDO2-lipid IV(A)  (cytosol_0)
   Genes: unknown gene

5. Endotoxin Synthesis (myristoyl transferase), EC 2.3.1.-
   Lauroyl-KDO2-lipid IV(A) + Myristoyl-ACP → ACP + kdo2-lipid a  (cytosol_0)
   Genes: unknown gene

6. 3 Hydroxytetradecanoly acyl carrier protein UDP N acetyl glucosamine 3 O 3 hydroxytetradecanoyltransferase, EC 2.3.1.129
   UDP-N-acetylglucosamine + H+ + HMA → UDP-3-O-(beta-hydroxymyristoyl)-N-acetylglucosamine + ACP  (cytosol_0)
   Genes: kb|g.215695.CDS.4889

7. UDP 3 O 3R 3 hydroxymyristoyl N acetylglucosamine amidohydrolase, EC 3.5.1.108
   H2O + UDP-3-O-(beta-hydroxymyristoyl)-N-acetylglucosamine ⇌ Acetate + UDP-3-O-(beta-hydroxymyristoyl)-D-glucosamine  (cytosol_0)
   Genes: kb|g.215695.CDS.3995

8. 3R 3 hydroxymyristoyl acyl carrier protein UDP 3 O 3R 3 hydroxymyristoyl alpha D glucosamine N acetyltransferase, EC 2.3.1.191
   UDP-3-O-(beta-hydroxymyristoyl)-D-glucosamine + HMA → UDP-2,3-bis(3-hydroxytetradecanoyl)glucosamine + ACP  (cytosol_0)
   Genes: kb|g.215695.CDS.1722

9. UDP 2 3 bis3 hydroxytetradecanoylglucosamine 2 3 bis 3 hydroxytetradecanoyl alpha D glucosaminyl 1 phosphate 2 3 bis3 hydroxytetradecanoyl glucosaminyltransferase, EC 2.4.1.182
   UDP-2,3-bis(3-hydroxytetradecanoyl)glucosamine + Lipid X ⇌ UDP + Lipid A disaccharide  (cytosol_0)
   Genes: kb|g.215695.CDS.4986 or kb|g.215695.CDS.3358

10. ATP 2 3 2 3 tetrakis3 hydroxytetradecanoyl D glucosaminyl beta D 1 6 glucosaminyl alpha phosphate 4 O phosphotransferase, EC 2.7.1.130
   Lipid A disaccharide + ATP → H+ + ADP + Lipid IV(A)  (cytosol_0)
   Genes: unknown gene

11. UDP 2 3 bis3R 3 hydroxymyristoyl alpha D glucosamine 2 3 bis3R 3 hydroxymyristoyl beta D glucosaminyl 1 phosphate phosphohydrolase, EC 3.6.1.54
   UDP-2,3-bis(3-hydroxytetradecanoyl)glucosamine + H2O → Lipid X + 2 H+ + UMP  (cytosol_0)
   Genes: unknown gene

12. D glycero beta D manno heptose 7 phosphate aldose ketose isomerase, EC 5.3.1.28
   Sedoheptulose7-phosphate → D-Glycero-D-manno-heptose7-phosphate  (cytosol_0)
   Genes: unknown gene

13. ATP D glycero beta D manno heptose 7 phosphate 1 phosphotransferase, EC 2.7.1.167
   ATP + D-Glycero-D-manno-heptose7-phosphate → D-Glycero-D-manno-heptose1-7-bisphosphate + ADP + H+  (cytosol_0)
   Genes: unknown gene

14. D glycero beta D manno heptose 1 7 bisphosphate 7 phosphohydrolase, EC 3.1.3.82
   H2O + D-Glycero-D-manno-heptose1-7-bisphosphate → Phosphate + D-Glycero-D-manno-heptose1-phosphate  (cytosol_0)
   Genes: unknown gene

15. ATP D glycero beta D manno heptose 1 phosphate adenylyltransferase, EC 2.7.7.70
   ATP + D-Glycero-D-manno-heptose1-phosphate → PPi + ADP-D-glycero-D-manno-heptose  (cytosol_0)
   Genes: unknown gene

16. ADP-D-glycero-D-manno-heptose 6-epimerase, EC 5.1.3.20
   ADP-D-glycero-D-manno-heptose → ADP-L-glycero-D-manno-heptose  (cytosol_0)
   Genes: unknown gene

Genes: kb|g.215695.CDS.4986, kb|g.215695.CDS.3358, kb|g.215695.CDS.1722, kb|g.215695.CDS.3995, kb|g.215695.CDS.796, kb|g.215695.CDS.4889